Cell Envelope Biosynthesis in an organism or community that the file does not name
Subsystem of GCF_001421785 (apachecolab/GEM-Generation-Pipeline), a genome-scale metabolic model of an organism or community that the file does not name. It holds 48 reactions and 30 genes.
The model file names no subsystems; reactions are grouped by the subsystem or pathway that their identifiers have in BiGG, VMH, KEGG or MetaCyc, so a group may be only a fragment of its pathway.

1. 3-hydroxyacyl-[acyl-carrier-protein] dehydratase (n-C8:0) (3HAD80), EC 2.3.1.-, 2.3.1.85, 2.3.1.86, 4.2.1.58, 4.2.1.59, 4.2.1.61
   (R)-3-Hydroxyoctanoyl-[acyl-carrier protein] => H2O + Trans-Oct-2-enoyl-[acyl-carrier protein]  (cytosol)
   Genes: WP_056424761.1

2. Enoyl-[acyl-carrier-protein] reductase (NADH) (n-C8:0) (EAR80x), EC 2.3.1.-
   H+ + NADH + Trans-Oct-2-enoyl-[acyl-carrier protein] => NAD+ + Octanoyl-ACP (n-C8:0ACP)  (cytosol)
   Genes: WP_056421557.1 or WP_056421604.1

3. Fatty-acyl-ACP hydrolase (FA80ACPHi), EC 3.1.2.21
   H2O + Octanoyl-ACP (n-C8:0ACP) => Acyl carrier protein + H+ + Octanoate (n-C8:0)  (cytosol)

4. Acyl-[acyl-carrier-protein] synthetase  (n-C14:1) (AACPS2), EC 6.2.1.20
   Acyl carrier protein + ATP + Tetradecenoate (n-C14:1) => AMP + Diphosphate + Cis-tetradec-7-enoyl-[acyl-carrier protein] (n-C14:1)  (cytosol)
   Genes: WP_056424990.1

5. Acyl-[acyl-carrier-protein] synthetase  (n-C16:1) (AACPS4)
   Acyl carrier protein + ATP + Hexadecenoate (n-C16:1) => AMP + Cis-hexadec-9-enoyl-[acyl-carrier protein] (n-C16:1) + Diphosphate  (cytosol)
   Genes: WP_056424990.1

6. Acyl-[acyl-carrier-protein] synthetase  (n-C12:0) (AACPS7), EC 6.2.1.
   Acyl carrier protein + ATP + Dodecanoate (n-C12:0) => AMP + Dodecanoyl-ACP (n-C12:0ACP) + Diphosphate  (cytosol)
   Genes: WP_056424990.1

7. Acyl-[acyl-carrier-protein] synthetase  (n-C8:0) (AACPS9), EC 6.2.1.
   Acyl carrier protein + ATP + Octanoate (n-C8:0) => AMP + Octanoyl-ACP (n-C8:0ACP) + Diphosphate  (cytosol)
   Genes: WP_056424990.1

8. Enoyl-[acyl-carrier-protein] reductase (NADPH) (n-C8:0) (EAR80y), EC 2.3.1.86
   H+ + NADPH + Trans-Oct-2-enoyl-[acyl-carrier protein] => NADP+ + Octanoyl-ACP (n-C8:0ACP)  (cytosol)
   Genes: WP_056421604.1

9. D-alanine-D-alanine ligase (reversible) (ALAALAr), EC 6.3.2.4
   2 D-Alanine + ATP <=> ADP + D-Alanyl-D-alanine + H+ + Phosphate  (cytosol)
   Genes: WP_056423797.1

10. UDP-N-acetylmuramoyl-L-alanyl-D-glutamyl-meso-2,6-diaminopimeloyl-D-alanyl-D-alanine synthetase (UGMDDS), EC 6.3.2.10
   D-Alanyl-D-alanine + ATP + UDP-N-acetylmuramoyl-L-alanyl-D-gamma-glutamyl-meso-2,6-diaminopimelate => ADP + H+ + Phosphate + UDP-N-acetylmuramoyl-L-alanyl-D-glutamyl-meso-2,6-diaminopimeloyl-D-alanyl-D-alanine  (cytosol)
   Genes: WP_056423784.1

11. Phospho-N-acetylmuramoyl-pentapeptide-transferase (meso-2,6-diaminopimelate) (PAPPT3), EC 2.7.8.13
   Undecaprenyl phosphate + UDP-N-acetylmuramoyl-L-alanyl-D-glutamyl-meso-2,6-diaminopimeloyl-D-alanyl-D-alanine => Undecaprenyl-diphospho-N-acetylmuramoyl-L-alanyl-D-glutamyl-meso-2,6-diaminopimeloyl-D-alanyl-D-alanine + UMP  (cytosol)
   Genes: WP_056423786.1

12. UDP-N-acetylglucosamine-N-acetylmuramyl-(pentapeptide)pyrophosphoryl-undecaprenol N-acetylglucosamine transferase (UAGPT3), EC 2.4.1.227
   UDP-N-acetyl-D-glucosamine + Undecaprenyl-diphospho-N-acetylmuramoyl-L-alanyl-D-glutamyl-meso-2,6-diaminopimeloyl-D-alanyl-D-alanine => H+ + Undecaprenyl-diphospho-N-acetylmuramoyl-(N-acetylglucosamine)-L-ala-D-glu-meso-2,6-diaminopimeloyl-D-ala-D-ala + UDP  (cytosol)
   Genes: WP_056423790.1

13. Fatty-acid-CoA ligase (decanoate transport via vectoral Co-A coupling) (FACOAL100t2pp)
   ATP [cytosol] + CoA [cytosol] + Decanoate (n-C10:0) [periplasm] + H+ [periplasm] => AMP [cytosol] + Decanoyl-CoA (n-C10:0CoA) [cytosol] + H+ [cytosol] + Diphosphate [cytosol]
   Genes: WP_056426844.1

14. Fatty-acid-CoA thioesterase (decanoate) (FACOAE100), EC 3.1.2.2
   Decanoyl-CoA (n-C10:0CoA) + H2O => CoA + Decanoate (n-C10:0) + H+  (cytosol)
   Genes: WP_056424312.1

15. Fatty-acid-CoA ligase (dodecanoate transport via vectoral Co-A coupling) (FACOAL120t2pp)
   ATP [cytosol] + CoA [cytosol] + Dodecanoate (n-C12:0) [periplasm] + H+ [periplasm] => AMP [cytosol] + Dodecanoyl-CoA (n-C12:0CoA) [cytosol] + H+ [cytosol] + Diphosphate [cytosol]
   Genes: WP_056426844.1

16. Fatty-acid-CoA thioesterase (dodecanoate) (FACOAE120), EC 3.1.2.2
   Dodecanoyl-CoA (n-C12:0CoA) + H2O => CoA + Dodecanoate (n-C12:0) + H+  (cytosol)
   Genes: WP_056424312.1

17. Fatty-acid-CoA ligase (tetradecanoate transport via vectoral Co-A coupling) (FACOAL140t2pp)
   ATP [cytosol] + CoA [cytosol] + H+ [periplasm] + Tetradecanoate (n-C14:0) [periplasm] => AMP [cytosol] + H+ [cytosol] + Diphosphate [cytosol] + Tetradecanoyl-CoA (n-C14:0CoA) [cytosol]
   Genes: WP_056426844.1

18. Fatty-acid-CoA thioesterase (tetradecanoate) (FACOAE140), EC 3.1.2.2
   H2O + Tetradecanoyl-CoA (n-C14:0CoA) => CoA + H+ + Tetradecanoate (n-C14:0)  (cytosol)
   Genes: WP_056423559.1 or WP_056424312.1

19. Fatty-acid-CoA ligase (tetradecenoate transport via vectoral Co-A coupling) (FACOAL141t2pp)
   ATP [cytosol] + CoA [cytosol] + H+ [periplasm] + Tetradecenoate (n-C14:1) [periplasm] => AMP [cytosol] + H+ [cytosol] + Diphosphate [cytosol] + Tetradecenoyl-CoA (n-C14:1CoA) [cytosol]
   Genes: WP_056426844.1

20. Fatty-acid-CoA thioesterase (tetradecenoate) (FACOAE141)
   H2O + Tetradecenoyl-CoA (n-C14:1CoA) => CoA + H+ + Tetradecenoate (n-C14:1)  (cytosol)
   Genes: WP_056424312.1

21. Fatty-acid-CoA ligase (hexadecanoate transport via vectoral Co-A coupling) (FACOAL160t2pp)
   ATP [cytosol] + CoA [cytosol] + H+ [periplasm] + Hexadecanoate (n-C16:0) [periplasm] => AMP [cytosol] + H+ [cytosol] + Palmitoyl-CoA (n-C16:0CoA) [cytosol] + Diphosphate [cytosol]
   Genes: WP_056426844.1

22. Fatty-acid-CoA thioesterase (hexadecanoate) (FACOAE160), EC 3.1.2.2, 3.1.2.22
   H2O + Palmitoyl-CoA (n-C16:0CoA) => CoA + H+ + Hexadecanoate (n-C16:0)  (cytosol)
   Genes: WP_056423559.1 or WP_056424312.1

23. Fatty-acid-CoA ligase (hexadecenoate transport via vectoral Co-A coupling) (FACOAL161t2pp)
   ATP [cytosol] + CoA [cytosol] + H+ [periplasm] + Hexadecenoate (n-C16:1) [periplasm] => AMP [cytosol] + H+ [cytosol] + Hexadecenoyl-CoA (n-C16:1CoA) [cytosol] + Diphosphate [cytosol]
   Genes: WP_056426844.1

24. Fatty-acid-CoA thioesterase (hexadecenoate) (FACOAE161)
   H2O + Hexadecenoyl-CoA (n-C16:1CoA) => CoA + H+ + Hexadecenoate (n-C16:1)  (cytosol)
   Genes: WP_056423559.1 or WP_056424312.1

25. Fatty-acid-CoA ligase (octadecanoate transport via vectoral Co-A coupling) (FACOAL180t2pp)
   ATP [cytosol] + CoA [cytosol] + H+ [periplasm] + Octadecanoate (n-C18:0) [periplasm] => AMP [cytosol] + H+ [cytosol] + Diphosphate [cytosol] + Stearoyl-CoA (n-C18:0CoA) [cytosol]
   Genes: WP_056426844.1

26. Fatty-acid-CoA thioesterase (octadecanoate) (FACOAE180), EC 3.1.2.2
   H2O + Stearoyl-CoA (n-C18:0CoA) => CoA + H+ + Octadecanoate (n-C18:0)  (cytosol)
   Genes: WP_056424312.1

27. Fatty-acid-CoA ligase (octadecenoate transport via vectoral Co-A coupling) (FACOAL181t2pp)
   ATP [cytosol] + CoA [cytosol] + H+ [periplasm] + Octadecenoate (n-C18:1) [periplasm] => AMP [cytosol] + H+ [cytosol] + Octadecenoyl-CoA (n-C18:1CoA) [cytosol] + Diphosphate [cytosol]
   Genes: WP_056426844.1

28. Fatty-acid-CoA thioesterase (octadecenoate) (FACOAE181)
   H2O + Octadecenoyl-CoA (n-C18:1CoA) => CoA + H+ + Octadecenoate (n-C18:1)  (cytosol)
   Genes: WP_056424312.1

29. Fatty-acid-CoA ligase (hexanoate transport via vectoral Co-A coupling) (FACOAL60t2pp)
   ATP [cytosol] + CoA [cytosol] + H+ [periplasm] + Hexanoate (n-C6:0) [periplasm] => AMP [cytosol] + H+ [cytosol] + Hexanoyl-CoA (n-C6:0CoA) [cytosol] + Diphosphate [cytosol]
   Genes: WP_056426844.1

30. Fatty-acid-CoA thioesterase (hexanoate) (FACOAE60)
   H2O + Hexanoyl-CoA (n-C6:0CoA) => CoA + H+ + Hexanoate (n-C6:0)  (cytosol)
   Genes: WP_056424312.1

31. Fatty-acid-CoA ligase (octanoate transport via vectoral Co-A coupling) (FACOAL80t2pp)
   ATP [cytosol] + CoA [cytosol] + H+ [periplasm] + Octanoate (n-C8:0) [periplasm] => AMP [cytosol] + H+ [cytosol] + Octanoyl-CoA (n-C8:0CoA) [cytosol] + Diphosphate [cytosol]
   Genes: WP_056426844.1

32. Fatty-acid-CoA thioesterase (octanoate) (FACOAE80)
   H2O + Octanoyl-CoA (n-C8:0CoA) => CoA + H+ + Octanoate (n-C8:0)  (cytosol)
   Genes: WP_056424312.1

33. Glucosamine-1-phosphate N-acetyltransferase (G1PACT), EC 2.3.1.157, 2.3.1.4
   Acetyl-CoA + D-Glucosamine 1-phosphate => N-Acetyl-D-glucosamine 1-phosphate + CoA + H+  (cytosol)
   Genes: WP_056423718.1

34. UDP-N-acetylglucosamine diphosphorylase (UAGDP), EC 2.7.7.23
   N-Acetyl-D-glucosamine 1-phosphate + H+ + UTP => Diphosphate + UDP-N-acetyl-D-glucosamine  (cytosol)
   Genes: WP_056423718.1 or WP_056427149.1

35. UDP-N-acetylglucosamine 1-carboxyvinyltransferase (UAGCVT), EC 2.5.1.7
   Phosphoenolpyruvate + UDP-N-acetyl-D-glucosamine => Phosphate + UDP-N-acetyl-3-O-(1-carboxyvinyl)-D-glucosamine  (cytosol)
   Genes: WP_056422574.1

36. UDP-N-acetylenolpyruvoylglucosamine reductase (UAPGR), EC 1.3.1.98
   H+ + NADPH + UDP-N-acetyl-3-O-(1-carboxyvinyl)-D-glucosamine => NADP+ + UDP-N-acetylmuramate  (cytosol)
   Genes: WP_056426710.1

37. UDP-N-acetylmuramoyl-L-alanine synthetase (UAMAS), EC 6.3.2.8
   L-Alanine + ATP + UDP-N-acetylmuramate => ADP + H+ + Phosphate + UDP-N-acetylmuramoyl-L-alanine  (cytosol)
   Genes: WP_056423792.1

38. UDP-N-acetylmuramoyl-L-alanyl-D-glutamate synthetase (UAMAGS), EC 6.3.2.9
   ATP + D-Glutamate + UDP-N-acetylmuramoyl-L-alanine => ADP + H+ + Phosphate + UDP-N-acetylmuramoyl-L-alanyl-D-glutamate  (cytosol)
   Genes: WP_235524004.1

39. UDP-N-acetylmuramoyl-L-alanyl-D-glutamyl-meso-2,6-diaminopimelate synthetase (UAAGDS), EC 6.3.2.13
   Meso-2,6-Diaminoheptanedioate + ATP + UDP-N-acetylmuramoyl-L-alanyl-D-glutamate => ADP + H+ + Phosphate + UDP-N-acetylmuramoyl-L-alanyl-D-gamma-glutamyl-meso-2,6-diaminopimelate  (cytosol)
   Genes: WP_056423782.1

40. UTP-glucose-1-phosphate uridylyltransferase (irreversible) (GALUi), EC 2.7.7.64, 2.7.7.9
   D-Glucose 1-phosphate + H+ + UTP => Diphosphate + UDPglucose  (cytosol)
   Genes: WP_056428718.1

41. Glutamine-fructose-6-phosphate transaminase (GF6PTA), EC 2.6.1.16
   D-Fructose 6-phosphate + L-Glutamine => D-Glucosamine 6-phosphate + L-Glutamate  (cytosol)
   Genes: WP_056423724.1 or WP_056427625.1

42. Phosphoglucosamine mutase (PGAMT), EC 5.4.2.10
   D-Glucosamine 1-phosphate <=> D-Glucosamine 6-phosphate  (cytosol)
   Genes: WP_056421893.1 or WP_056426486.1

43. Glutamate racemase (GLUR), EC 5.1.1.3
   D-Glutamate <=> L-Glutamate  (cytosol)
   Genes: WP_056423041.1

44. Myo-inositol 1-phosphatase (MI1PP), EC 3.1.3.25
   H2O + 1D-myo-Inositol 1-phosphate => Myo-Inositol + Phosphate  (cytosol)
   Genes: WP_056423760.1 or WP_056424379.1 or WP_056428168.1

45. Undecaprenyl-diphosphatase (UDCPDP)
   H2O + Undecaprenyl diphosphate => H+ + Phosphate + Undecaprenyl phosphate  (cytosol)
   Genes: WP_056421768.1

46. Undecaprenyl phosphate transport (external to cytoplasm) (UDCPPtexi)
   Undecaprenyl phosphate [extracellular space] => Undecaprenyl phosphate [cytosol]

47. GDP-mannose phyrophosphatase (GDPMNP), EC 3.6.1.-, 3.6.1.21
   GDP-D-mannose + H2O => GMP + 2 H+ + D-Mannose 1-phosphate  (cytosol)

48. Mannose-1-phosphate guanylyltransferase (GDP) (MAN1PT2), EC 2.7.7.22
   GDP + H+ + D-Mannose 1-phosphate => GDP-D-mannose + Phosphate  (cytosol)
   Genes: WP_056423857.1 or WP_056425498.1

Genes: WP_056424761.1, WP_056424990.1, WP_056423797.1, WP_056421557.1, WP_056421604.1, WP_056424312.1, WP_056423559.1, WP_056426844.1, WP_056423718.1, WP_056428718.1, WP_056423724.1, WP_056427625.1, WP_056423041.1, WP_056423857.1, WP_056425498.1, WP_056423760.1, WP_056424379.1, WP_056428168.1, WP_056423786.1, WP_056421893.1, WP_056426486.1, WP_056423782.1, WP_056422574.1, WP_056427149.1, WP_056423790.1, WP_235524004.1, WP_056423792.1, WP_056426710.1, WP_056421768.1, WP_056423784.1